4-hydroxymandelate degradation in Roseicyclus elongatus
Subsystem of Roseibacterium-elongatum (paromita98/RECONSTRUCTION-OF-GENOME-SCALE-METABOLIC-MODEL), a genome-scale metabolic model of Roseicyclus elongatus. It holds 7 reactions and 6 genes.

1. benzoylformate carboxy-lyase (benzaldehyde-forming) (rxn01294_c0), EC 4.1.1.7
   H+ + Benzoylformate → CO2 + Benzaldehyde  (cytosol)

2. 4-Hydroxybenzoylformate carboxy-lyase (rxn01933_c0), EC 4.1.1.7
   H+ + 4-Hydroxybenzoylformate → CO2 + p-Hydroxybenzaldehyde  (cytosol)

3. 4-hydroxybenzaldehyde:NAD+ oxidoreductase (rxn00957_c0), EC 1.2.1.28
   H2O + NAD + p-Hydroxybenzaldehyde ⇌ 2 H+ + NADH + 4-Hydroxybenzoate  (cytosol)
   Genes: NZ_CP004372_1_1262286_1260907 or NZ_CP004372_1_2198510_2197071 or NZ_CP004372_1_3537400_3535985 or NZ_CP004372_1_561563_560139 or NZ_CP004372_1_776110_774680

4. 4-hydroxybenzoate,NADPH:oxygen oxidoreductase (3-hydroxylating) (rxn00962_c0), EC 1.14.13.2
   H+ + O2 + NADPH + 4-Hydroxybenzoate → H2O + NADP + Protocatechuate  (cytosol)
   Genes: NZ_CP004372_1_3480309_3481472

5. mandelate racemase (rxn02688_c0), EC 5.1.2.2
   (S)-Mandelate ⇌ (R)-Mandelate  (cytosol)

6. (S)-4-Hydroxymandelate racemase (rxn02904_c0), EC 5.1.2.2
   (S)-4-Hydroxymandelate ⇌ (R)-4-Hydroxymandelate  (cytosol)

7. 3-hydroxybenzaldehyde:NAD+ oxidoreductase (rxn07482_c0), EC 1.2.1.28
   H2O + NAD + 3-Hydroxybenzaldehyde ⇌ 2 H+ + NADH + 3-Hydroxybenzoate  (cytosol)
   Genes: NZ_CP004372_1_1262286_1260907 or NZ_CP004372_1_2198510_2197071 or NZ_CP004372_1_3537400_3535985 or NZ_CP004372_1_561563_560139 or NZ_CP004372_1_776110_774680